A KEGG organism pathway
Organism: Acidovorax sp. 1608163 (Prokaryotes > Bacteria > Betaproteobacteria > Acidovorax)
The steps and any description are KEGG's general ones. This genome's genes are matched to them by orthology.
Only part of this genome's gene assignments is listed here.

Reactions:
5-Methylphenazine-1-carboxylate => Pyocyanine. 5-Methylphenazine-1-carboxylate + NADH + Oxygen <=> Pyocyanine + NAD+ + CO2 + H2O (R11346, EC 1.14.13.218). Catalysed by 5-methylphenazine-1-carboxylate 1-monooxygenase: EAG14_01270.
Chorismate => Anthranilate. Chorismate + L-Glutamine <=> Anthranilate + Pyruvate + L-Glutamate (R00986, EC 4.1.3.27). Catalysed by anthranilate synthase component I: EAG14_01920; anthranilate synthase component II: EAG14_01930.
Phenazine-1-carboxylate => 1-Hydroxyphenazine. Phenazine-1-carboxylate + NADH + Oxygen + H+ <=> 1-Hydroxyphenazine + NAD+ + CO2 + H2O (R11578, EC 1.14.13.218). Catalysed by 5-methylphenazine-1-carboxylate 1-monooxygenase: EAG14_01270.

This pathway is Phenazine biosynthesis - Acidovorax sp. 1608163.
KEGG pathway acio00405
Class: Metabolism > Biosynthesis of other secondary metabolites
